One subsystem of KBase model GCF_000973725.1, a genome-scale metabolic model of Pontibacter korlensis: 5 reactions and 9 genes.
The model file names no subsystems; reactions are grouped by the subsystem or pathway that their identifiers have in BiGG, VMH, KEGG or MetaCyc, so a group may be only a fragment of its pathway.

1. (S)-3-Hydroxybutanoyl-CoA:NAD+ oxidoreductase, EC 1.1.1.211, 1.1.1.35
   NAD + (S)-3-Hydroxybutyryl-CoA <=> NADH + H+ + Acetoacetyl-CoA  (cytosol)
   Genes: PKOR_RS14580 and PKOR_RS04360

2. Acetyl-CoA:acetyl-CoA C-acetyltransferase, EC 2.3.1.9
   2 Acetyl-CoA <=> CoA + Acetoacetyl-CoA  (cytosol)
   Genes: (PKOR_RS04355 and PKOR_RS14590) or (PKOR_RS04355 and PKOR_RS14590 and PKOR_RS14885)

3. acyl-CoA dehydrogenase (octanoyl-CoA)
   NADH + H+ + (2E)-Octenoyl-CoA => NAD + Octanoyl-CoA  (cytosol)
   Genes: PKOR_RS08155

4. acyl-CoA dehydrogenase (tetradecanoyl-CoA)
   NADH + H+ + (2E)-Tetradecenoyl-CoA => NAD + Myristoyl-CoA  (cytosol)
   Genes: PKOR_RS08155

5. (S)-3-Hydroxybutanoyl-CoA hydro-lyase, EC 4.2.1.-, 4.2.1.17, 4.2.1.55
   (S)-3-Hydroxybutyryl-CoA <=> H2O + Crotonyl-CoA  (cytosol)
   Genes: PKOR_RS22185 and PKOR_RS03875 and PKOR_RS14575

Genes: PKOR_RS14580, PKOR_RS04360, PKOR_RS04355, PKOR_RS14590, PKOR_RS14885, PKOR_RS08155, PKOR_RS22185, PKOR_RS03875, PKOR_RS14575

Subsystem: Fatty Acid Degradation